One subsystem of AGORA2 Staphylococcus epidermidis VCU081, a genome-scale metabolic model of Staphylococcus epidermidis VCU081, version 2.01: 4 reactions and 7 genes.

- H2O + selenomethionine <=> 2-Oxobutanoate + Methaneselenol + Ammonium in the cytosol. Cystathionine Gamma-Lyase (EC 4.4.1.1), encoded by 904326.3.1292.peg.
- H2O + Se-Adenosylselenohomocysteine => Adenosine + Selenohomocysteine in the cytosol. Se-Adenosylselenohomocysteine Hydrolase (EC 3.3.1.1), encoded by WP_001830406.1.
- Selenohomocysteine + L-serine => H2O + Selenocystathionine in the cytosol. Selanocystathionine Beta-Synthase (EC 4.2.1.22), encoded by SEVCU081_RS04545.
- Selenophosphate + L-Seryl-tRNA(Sec) => H+ + phosphate + L-Selenocysteinyl-tRNA(Sec) in the cytosol. selenocysteine synthase (EC 2.9.1.1), encoded by EQW00_RS09830 [WP_001829672.1] or WP_002469071.1 or WP_001829394.1 or SEVCU081_RS00115.

Genes: 904326.3.1292.peg, WP_001830406.1, EQW00_RS09830, WP_002469071.1, WP_001829394.1, SEVCU081_RS00115, SEVCU081_RS04545

Subsystem: Selenoamino acid metabolism